Cardiolipin Biosynthesis CL(20:3(11Z,14Z,17Z)/16:0/18:2(9Z,12Z)/14:0) (SMP0233341)

Organism: Homo sapiens
Category: Metabolite Pathway / Metabolic

Reactions among these elements:
1. Dihydroxyacetone phosphate + NADH => Glycerol 3-phosphate + NAD; catalysed by Glycerol-3-phosphate dehydrogenase [NAD(+)], cytoplasmic (GPD1)

Proteins:
Glycerol-3-phosphate dehydrogenase [NAD(+)], cytoplasmic (GPD1, P21695); 1-Acyl-sn-glycerol-3-phosphate acyltransferase epsilon (AGPAT5, Q9NUQ2); Phosphatidate cytidylyltransferase 2 (CDS2, O95674); CDP-diacylglycerol--glycerol-3-phosphate 3-phosphatidyltransferase, mitochondrial (PGS1, Q32NB8); Phosphatidylglycerophosphatase and protein-tyrosine phosphatase 1 (PTPMT1, Q8WUK0); Cardiolipin synthase (CRLS1, Q9UJA2); Glycerol-3-phosphate acyltransferase

Genes in the diagram:
GPAM

Metabolites:
Coenzyme A; Cytidine monophosphate; Cytidine triphosphate; Dihydroxyacetone phosphate; Eicosatrienoyl-CoA; Glycerol 3-phosphate; Hydrogen Ion; NAD; NADH; PG(16:0/16:0); Phosphate; Pyrophosphate; Water

Summary:
Cardiolipin (CL) is an important component of the inner mitochondrial membrane where it constitutes about 20% of the total lipid composition. It is essential for the optimal function of numerous enzymes that are involved in mitochondrial energy metabolism (Wikipedia). Cardiolipin biosynthesis occurs mainly in the mitochondria, but there also exists an alternative synthesis route for CDP-diacylglycerol that takes place in the endoplasmic reticulum. This second route may supplement this pathway. All membrane-localized enzymes are coloured dark green in the image. First, dihydroxyacetone phosphate (or glycerone phosphate) from glycolysis is used by the cytosolic enzyme glycerol-3-phosphate dehydrogenase [NAD(+)] to synthesize sn-glycerol 3-phosphate. Second, the mitochondrial outer membrane enzyme glycerol-3-phosphate acyltransferase esterifies an acyl-group to the sn-1 position of sn-glycerol 3-phosphate to form 1-acyl-sn-glycerol 3-phosphate (lysophosphatidic acid or LPA). Third, the enzyme 1-acyl-sn-glycerol-3-phosphate acyltransferase converts LPA into phosphatidic acid (PA or 1,2-diacyl-sn-glycerol 3-phosphate) by esterifying an acyl-group to the sn-2 position of the glycerol backbone. PA is then transferred to the inner mitochondrial membrane to continue cardiolipin synthesis. Fourth, magnesium-dependent phosphatidate cytidylyltransferase catalyzes the conversion of PA into CDP-diacylglycerol. Fifth, CDP-diacylglycerol--glycerol-3-phosphate 3-phosphatidyltransferase synthesizes phosphatidylglycerophosphate (PGP). Sixth, phosphatidylglycerophosphatase and protein-tyrosine phosphatase dephosphorylates PGP to form phosphatidylglycerol (PG). Last, cardiolipin synthase catalyzes the synthesis of cardiolipin by transferring a phosphatidyl group from a second CDP-diacylglycerol to PG. It requires a divalent metal cation cofactor.

References:
PMID 16678169, PMID 21173190, PMID 22409430, PMID 16460752, PMID 24549054, PMID 7772607, PMID 14702039, PMID 17974005